2702.474 (emmamglass/bacterialvaginosis_interactions): Chloroalkane and chloroalkene degradation
Organism: Gardnerella vaginalis
3 reactions and 3 genes.
The model file names no subsystems; reactions are grouped by the subsystem or pathway that their identifiers have in BiGG, VMH, KEGG or MetaCyc, so a group may be only a fragment of its pathway.
Identifiers like mdv:C5Q96_04625 are KEGG genes, often of other species, which seem to stand in for this genome's matching genes.

1. Reduced Ferredoxin:Acetylene Oxidoreductase (Atp-Hydrolysing), EC 1.18.6.1
   Ethyne + H2O + ATP + H+ + Reducedferredoxin ⇌ Ethylene + ADP + Phosphate + Oxidizedferredoxin  (cytosol)
   Genes: mdv:C5Q96_04625 or tjr:TherJR_0688

2. cis-3-Chloro-2-propene-1-ol:NAD+ oxidoreductase, EC 1.1.1.1
   cis-3-Chloro-2-propene-1-ol + NAD ⇌ cis-3-Chloroallyl aldehyde + NADH + H+  (cytosol)
   Genes: gva:HMPREF0424_0254

3. rxn04782, EC 4.1.1.-
   3-Oxopropanoate + H+ ⇌ CO2 + Acetaldehyde  (cytosol)

Genes: mdv:C5Q96_04625, tjr:TherJR_0688, gva:HMPREF0424_0254